One subsystem of AGORA2 Klebsiella pneumoniae DMC0526, a genome-scale metabolic model of Klebsiella pneumoniae DMC0526, version 2.01: 28 reactions and 65 genes.
Reactions are grouped by the subsystem they have in other AGORA2 strains.

1. ATP:D-allose 6-phosphotransferase
   D-Allose + ATP <=> ADP + D-Allose 6-phosphate + H+  (cytoplasm)
   Genes: WP_004150816.1

2. alpha-D-mannosyl-3-phosphoglycerate phosphohydrolase
   2-(alpha-D-Mannosyl)-3-phosphoglycerate + H2O <=> H+ + 2(alpha-D-Mannosyl)-D-glycerate + phosphate  (cytoplasm)
   Genes: WP_002895164.1

3. D-Fructose 2-phosphate phosphatase
   beta-D-Fructose 2-phosphate + H2O <=> D-Fructose + H+ + phosphate  (cytoplasm)
   Genes: WP_002911505.1

4. Hexokinase (D-Fructose:ATP), EC 2.7.1.1, 2.7.1.4
   ATP + D-Fructose => ADP + D-Fructose 6-phosphate + H+  (cytoplasm)

5. ADP:D-fructose-6-phosphate 1-phosphotransferase
   ADP + D-Fructose 6-phosphate <=> AMP + D-Fructose 1,6-bisphosphate + H+  (cytoplasm)
   Genes: WP_004153884.1 or WP_002886941.1 or HK54_RS15120 or HK54_RS18355 or HK54_RS18450 or HK54_RS13775 or WP_002882537.1

6. mannitol-1-phosphate 5-dehydrogenase, EC 1.1.1.17
   D-Mannitol 1-phosphate + NAD+ <=> D-Fructose 6-phosphate + H+ + NADH  (cytoplasm)
   Genes: HK54_RS05620 or WP_004152045.1 or WP_004152045.1 or HK54_RS05620

7. Mannose-6-Phosphate Isomerase, EC 5.3.1.8
   D-Mannose 6-phosphate <=> D-Fructose 6-phosphate  (cytoplasm)
   Genes: HK54_RS17980 or WP_002903312.1 or HK54_RS10785

8. sorbitol-6-phosphate dehydrogenase, EC 1.1.1.140
   NAD+ + D-Sorbitol 6-phosphate <=> D-Fructose 6-phosphate + H+ + NADH  (cytoplasm)
   Genes: WP_002884614.1 or HK54_RS25070 or HK54_RS01915 or HK54_RS25070 or WP_002884614.1 or HK54_RS01915

9. Ketohexokinase, EC 2.7.1.3
   ATP + D-Fructose => ADP + D-Fructose 1-phosphate + H+  (cytoplasm)
   Genes: HK54_RS02945

10. D-Fructose 1-Phosphate D-Glyceraldehyde-3-Phosphate-Lyase, EC 4.1.2.13
   D-Fructose 1-phosphate <=> Dihydroxyacetone phosphate + D-Glyceraldehyde  (cytoplasm)
   Genes: HK54_RS15115 or HK54_RS23305

11. L-fuculose 1-phosphate aldolase, EC 4.1.2.17
   L-Fuculose 1-phosphate <=> Dihydroxyacetone phosphate + (S)-lactaldehyde  (cytoplasm)
   Genes: HK54_RS23625 or HK54_RS04455

12. Rhamnulose-1-phosphate aldolase, EC 4.1.2.19
   L-Rhamnulose 1-phosphate <=> Dihydroxyacetone phosphate + (S)-lactaldehyde  (cytoplasm)
   Genes: WP_002882882.1 or HK54_RS20905

13. Triokinase, EC 2.7.1.28
   ATP + D-Glyceraldehyde => ADP + Glyceraldehyde 3-phosphate + H+  (cytoplasm)
   Genes: HK54_RS18160 or HK54_RS09700 or WP_002915222.1 or WP_002904836.1

14. D-mannitol dehydrogenase, EC 1.1.1.67, 1.1.1.11
   D-Mannitol + NAD+ <=> D-Fructose + H+ + NADH  (cytoplasm)
   Genes: WP_002912678.1 or HK54_RS24185

15. xylose isomerase, EC 5.3.1.5
   D-glucose <=> D-Fructose  (cytoplasm)
   Genes: WP_002923185.1 or WP_020317544.1 or HK54_RS05695 or WP_002922139.1 or WP_002914200.1 or WP_002891476.1 or HK54_RS16030 or HK54_RS25100 or WP_002884631.1

16. ATP:erythritol 4-phosphotransferase
   ATP + Erythritol <=> ADP + D-Erythritol 4-phosphate  (cytoplasm)
   Genes: WP_002922944.1 or HK54_RS05285

17. Fructose-2, 6-Bisphosphate 2-Phosphatase, EC 3.1.3.46
   beta-D-fructofuranose 2,6-bisphosphate(4-) + H2O => D-Fructose 6-phosphate + phosphate  (cytoplasm)
   Genes: HK54_RS21015 or HK54_RS15695

18. L-fucose isomerase, EC 5.3.1.25
   L-fucose <=> L-fuculose  (cytoplasm)
   Genes: WP_002915510.1 or HK54_RS23610

19. L-fuculokinase, EC 2.7.1.51
   ATP + L-fuculose => ADP + L-Fuculose 1-phosphate + H+  (cytoplasm)
   Genes: HK54_RS23605 or WP_004151082.1

20. Fucokinase, EC 2.7.1.52
   ATP + L-fucose => ADP + L-Fucose 1-phosphate + H+  (cytoplasm)
   Genes: WP_002917970.1 or HK54_RS23905 or WP_002912941.1

21. Hexokinase (D-Mannose:ATP), EC 2.7.1.1, 2.7.1.7
   ATP + D-Mannose => ADP + H+ + D-Mannose 6-phosphate  (cytoplasm)

22. Alpha-galactosidase (EC 3.2.1.22)
   H2O + mannotriose (beta-1,4) <=> D-Galactose + Melibiose  (cytoplasm)
   Genes: HK54_RS20865 or HK54_RS25565 or WP_004151861.1

23. L-rhamnose isomerase, EC 5.3.1.14
   L-Rhamnose <=> L-Rhamnulose  (cytoplasm)
   Genes: WP_004150375.1 or HK54_RS20910 or WP_004150375.1 or HK54_RS20910

24. rhamnulokinase, EC 2.7.1.5
   ATP + L-Rhamnulose => ADP + H+ + L-Rhamnulose 1-phosphate  (cytoplasm)
   Genes: WP_002882885.1 or HK54_RS0126955

25. D-Sorbitol Dehydrogenase (D-Fructose Producing), EC 1.1.1.14, 1.1.1.15
   NAD+ + D-glucitol => D-Fructose + H+ + NADH  (cytoplasm)

26. D-Sorbitol oxidoreductase
   NADP+ + D-glucitol <=> H+ + NADPH + L-Sorbose  (cytoplasm)

27. salicylaldehyde:NAD+ oxidoreductase
   H2O + NAD+ + Salicylaldehyde <=> 2 H+ + NADH + Salicylic acid, o-Hydroxybenzoic acid  (cytoplasm)
   Genes: WP_002920570.1 or WP_002913227.1 or HK54_RS26285 or WP_002905425.1 or HK54_RS08270

28. L-sorbose 1-phosphate reductase, EC 1.1.1.-
   NADPH + L-Sorbose 1-phosphate <=> NADP+ + D-Sorbitol 6-phosphate  (cytoplasm)
   Genes: WP_002884587.1 or HK54_RS25045

Genes: WP_004150816.1, WP_004153884.1, WP_002886941.1, HK54_RS15120, HK54_RS18355, HK54_RS18450, HK54_RS13775, WP_002882537.1, WP_002895164.1, WP_002911505.1, WP_002922944.1, HK54_RS05285, HK54_RS15115, HK54_RS23305, HK54_RS21015, HK54_RS15695, WP_002915510.1, HK54_RS23610, HK54_RS23605, WP_004151082.1, HK54_RS23625, HK54_RS04455, WP_002917970.1, HK54_RS23905, WP_002912941.1, HK54_RS02945, HK54_RS05620, WP_004152045.1, HK54_RS17980, WP_002903312.1, HK54_RS10785, HK54_RS20865, HK54_RS25565, WP_004151861.1, WP_002912678.1, HK54_RS24185, WP_004150375.1, HK54_RS20910, WP_002882885.1, HK54_RS0126955, WP_002882882.1, HK54_RS20905, WP_002884614.1, HK54_RS25070, HK54_RS01915, WP_002920570.1, WP_002913227.1, HK54_RS26285, WP_002905425.1, HK54_RS08270, WP_002884587.1, HK54_RS25045, HK54_RS18160, HK54_RS09700, WP_002915222.1, WP_002904836.1, WP_002923185.1, WP_020317544.1, HK54_RS05695, WP_002922139.1, WP_002914200.1, WP_002891476.1, HK54_RS16030, HK54_RS25100, WP_002884631.1

Subsystem: Fructose and mannose metabolism